Pentose and glucuronate interconversions in Staphylococcus aureus Bmb9393
Subsystem of 1321369.3 (emmamglass/PATHGENN), a genome-scale metabolic model of Staphylococcus aureus Bmb9393. It holds 9 reactions and 13 genes.
The model file names no subsystems; reactions are grouped by the subsystem or pathway that their identifiers have in BiGG, VMH, KEGG or MetaCyc, so a group may be only a fragment of its pathway.
Gene identifiers with a prefix, such as sbu:SpiBuddy_3010, appear to be sequence matches in KEGG and can belong to other species.

- NAD + D-Altronate <-> NADH + D-Tagaturonate + H+ in the cytosol. D-Altronate:NAD+ 3-oxidoreductase (EC 1.1.1.58), encoded by sbu:SpiBuddy_3010.
- alpha-D-Ribulose + ATP <-> ADP + H+ + D-Ribulose5-phosphate in the cytosol. ATP:D-ribulose 5-phosphotransferase (EC 2.7.1.16), encoded by sax:USA300HOU_0545.
- NADP + Ribitol 5-phosphate <-> NADPH + H+ + D-Ribulose5-phosphate in the cytosol. D-Ribitol-5-phosphate:NADP+ 2-oxidoreductase (EC 1.1.1.137, 1.1.1.405), encoded by suk:SAA6008_00225 or sam:MW0232.
- L-Ribulose + ATP <-> L-ribulose-5-phosphate + ADP + H+ in the cytosol. ATP:L-ribulose 5-phosphotransferase (EC 2.7.1.16), encoded by sax:USA300HOU_0545.
- L-ribulose-5-phosphate <-> L-Xylulose 5-phosphate in the cytosol. Ribulose Phosphate 3 Epimerase (EC 5.-.-.-, 5.1.3.1, 5.1.3.22), encoded by src:M271_39285.
- Xylitol + NAD <-> D-Lyxulose + NADH + H+ in the cytosol. 2,3-cis-polyol(DPN) dehydrogenase (C3-5) (EC 1.1.1.9), encoded by sar:SAR0245 or sut:SAT0131_00239.
- Ribitol 5-phosphate + CTP <-> CDP-ribitol + PPi in the cytosol. CTP:D-ribitol-5-phosphate cytidylyltransferase (EC 2.7.7.40), encoded by sau:SA0245 or sar:SAR0246.
- 2,5-Dioxopentanoate + H2O + NADP <-> NADPH + 2-Oxoglutarate + 2 H+ in the cytosol. 2,5-dioxopentanoate:NADP+ 5-oxidoreductase (EC 1.2.1.26, 1.2.1.3), encoded by sar:SAR0169 or sau:SA1924 or sam:MW1861.
- UTP + Glucose-1-phosphate <-> PPi + UDP-glucose in the cytosol. GALU (EC 2.7.7.9), encoded by sau:SA2288.

Genes: sbu:SpiBuddy_3010, sax:USA300HOU_0545, sar:SAR0245, sut:SAT0131_00239, sau:SA0245, sar:SAR0246, sar:SAR0169, sau:SA1924, sam:MW1861, suk:SAA6008_00225, sam:MW0232, sau:SA2288, src:M271_39285